EMBL GEMs Clostridium saccharoperbutylacetonicum N1 4 HMT: Lipopolysaccharide Biosynthesis / Recycling
Organism: Clostridium saccharoperbutylacetonicum N1 4 HMT
4 reactions.
The model file names no subsystems; reactions are grouped by the subsystem or pathway that their identifiers have in BiGG, VMH, KEGG or MetaCyc, so a group may be only a fragment of its pathway.

1. Galactosyltransferase LPS O antigen biosynthesis (OGLT)
   Undecaprenyl phosphate + UDPgalactose => UMP + Undecaprenyl-diphosphate-galactose  (cytosol)

2. Rhamnosyl transferase LPS O antigen biosynthesis (ORLT)
   DTDP-L-rhamnose + Undecaprenyl-diphosphate-galactose => DTDP + H+ + Undecaprenyl-diphosphate-galactose-rhamnose  (cytosol)

3. Mannosyl transferase LPS O antigen biosynthesis (OMLT)
   GDP-D-mannose + Undecaprenyl-diphosphate-galactose-rhamnose => GDP + H+ + Undecaprenyl-diphosphate-galactose-rhamnose-mannose  (cytosol)

4. Abequosyl transferase LPS O antigen biosynthesis (OALT)
   Undecaprenyl-diphosphate-galactose-rhamnose-mannose + CDP-abequose => CDP + H+ + Undecaprenyl diphosphate galactose-rhamnose-mannose-abequose  (cytosol)